AGORA2 Enterococcus faecium 1231408: Purine synthesis
Organism: Enterococcus faecium 1231408
11 reactions and 14 genes.

1. adenylsuccinate lyase, EC 4.3.2.2
   N6-(1,2-Dicarboxyethyl)-AMP <-> AMP + Fumarate  (cytosol)
   Genes: (EFUG_RS07640 or purB) or (purB or EFUG_RS07640)

2. adenylosuccinate lyase, EC 4.3.2.2
   (S)-2-[5-Amino-1-(5-phospho-D-ribosyl)imidazole-4-carboxamido]succinate <-> 5-Amino-1-(5-Phospho-D-ribosyl)imidazole-4-carboxamide + Fumarate  (cytosol)
   Genes: (EFUG_RS07640 or purB) or (purB or EFUG_RS07640)

3. Phosphoribosylaminoimidazolecarboxamide Formyltransferase, EC 2.1.2.3
   10-Formyltetrahydrofolate + 5-Amino-1-(5-Phospho-D-ribosyl)imidazole-4-carboxamide <-> 5-Formamido-1-(5-phospho-D-ribosyl)imidazole-4-carboxamide + 5,6,7,8-Tetrahydrofolate  (cytosol)
   Genes: 565661.4.147_12.peg

4. IMP Cyclohydrolase, EC 2.1.2.3, 3.5.4.10
   H2O + IMP <-> 5-Formamido-1-(5-phospho-D-ribosyl)imidazole-4-carboxamide  (cytosol)
   Genes: 565661.4.147_12.peg

5. Glutamine Phosphoribosyldiphosphate Amidotransferase, EC 2.4.2.14
   L-glutamine + H2O + 5-Phospho-alpha-D-ribose 1-diphosphate -> L-glutamate + Diphosphate + 5-Phospho-beta-D-ribosylamine  (cytosol)
   Genes: 565661.4.144.peg

6. phosphoribosylglycinamide synthetase, EC 6.3.4.13
   ATP + Glycine + 5-Phospho-beta-D-ribosylamine -> ADP + N1-(5-Phospho-D-ribosyl)glycinamide + H+ + phosphate  (cytosol)
   Genes: 565661.4.148.peg

7. phosphoribosylglycinamide formyltransferase, irreversible, EC 2.1.2.2
   10-Formyltetrahydrofolate + N1-(5-Phospho-D-ribosyl)glycinamide -> N2-Formyl-N1-(5-phospho-D-ribosyl)glycinamide + H+ + 5,6,7,8-Tetrahydrofolate  (cytosol)
   Genes: 565661.4.146_3.peg

8. Phosphoribosylformylglycinamidine Synthase, EC 6.3.5.3
   ATP + N2-Formyl-N1-(5-phospho-D-ribosyl)glycinamide + L-glutamine + H2O -> ADP + 2-(Formamido)-N1-(5-phospho-D-ribosyl)acetamidine + L-glutamate + H+ + phosphate  (cytosol)
   Genes: 565661.4.140_7.peg or 565661.4.141_6.peg or 565661.4.142_6.peg or 565661.4.143_5.peg

9. phosphoribosylaminoimidazole synthase, EC 6.3.3.1
   ATP + 2-(Formamido)-N1-(5-phospho-D-ribosyl)acetamidine -> ADP + 5-amino-1-(5-phospho-D-ribosyl)imidazole + 2 H+ + phosphate  (cytosol)
   Genes: 565661.4.145_8.peg

10. Phosphoribosylaminoimidazole carboxylase, EC 4.1.1.21
   5-amino-1-(5-phospho-D-ribosyl)imidazole + ATP + Bicarbonate -> 5-amino-1-(5-phospho-D-ribosyl)imidazole-4-carboxylate + ADP + H+ + phosphate  (cytosol)
   Genes: 565661.4.135_22.peg or 565661.4.136_9.peg

11. phosphoribosylaminoimidazolesuccinocarboxamide synthase, EC 6.3.2.6
   5-amino-1-(5-phospho-D-ribosyl)imidazole-4-carboxylate + L-aspartate + ATP -> (S)-2-[5-Amino-1-(5-phospho-D-ribosyl)imidazole-4-carboxamido]succinate + ADP + H+ + phosphate  (cytosol)
   Genes: 565661.4.139_10.peg

Genes: EFUG_RS07640, purB, 565661.4.147_12.peg, 565661.4.135_22.peg, 565661.4.136_9.peg, 565661.4.146_3.peg, 565661.4.144.peg, 565661.4.148.peg, 565661.4.145_8.peg, 565661.4.139_10.peg, 565661.4.140_7.peg, 565661.4.141_6.peg, 565661.4.142_6.peg, 565661.4.143_5.peg